One subsystem of AGORA2 Escherichia coli O104 H4 str 11 4632 C3, a genome-scale metabolic model of Escherichia coli O104 H4 str 11 4632 C3, version 2.01: 1159 reactions (part 2 of 5).

215. Glucuronate transport in via proton symport N-(4-Hydroxyphenyl)Propanamide Glucuronide (AM5 Glucuronide), periplasmatic
   N-(4-Hydroxyphenyl)Propanamide Glucuronide (AM5 Glucuronide) [periplasm] + H+ [periplasm] => N-(4-Hydroxyphenyl)Propanamide Glucuronide (AM5 Glucuronide) [cytosol] + H+ [cytosol]

216. beta-glucuronidase reaction product export N-(4-Hydroxyphenyl)Propanamide (AM5), periplasmatic
   N-(4-Hydroxyphenyl)Propanamide (AM5) [cytosol] => N-(4-Hydroxyphenyl)Propanamide (AM5) [periplasm]

217. N-(4-Hydroxyphenyl)Propanamide (AM5) diffusion extracellular to periplasm
   N-(4-Hydroxyphenyl)Propanamide (AM5) [extracellular space] <=> N-(4-Hydroxyphenyl)Propanamide (AM5) [periplasm]

218. Desmethylnoralfentanil Glucuronide (AM6 Glucuronide) diffusion extracellular to periplasm
   Desmethylnoralfentanil Glucuronide (AM6 Glucuronide) [extracellular space] <=> Desmethylnoralfentanil Glucuronide (AM6 Glucuronide) [periplasm]

219. Glucuronate transport in via proton symport Desmethylnoralfentanil Glucuronide (AM6 Glucuronide), periplasmatic
   Desmethylnoralfentanil Glucuronide (AM6 Glucuronide) [periplasm] + H+ [periplasm] => Desmethylnoralfentanil Glucuronide (AM6 Glucuronide) [cytosol] + H+ [cytosol]

220. beta-glucuronidase reaction product export Desmethylnoralfentanil (AM6), periplasmatic
   Desmethylnoralfentanil (AM6) [cytosol] => Desmethylnoralfentanil (AM6) [periplasm]

221. Desmethylnoralfentanil (AM6) diffusion extracellular to periplasm
   Desmethylnoralfentanil (AM6) [extracellular space] <=> Desmethylnoralfentanil (AM6) [periplasm]

222. Carboxylamiodarone Glucuronide (M19) diffusion extracellular to periplasm
   Carboxylamiodarone Glucuronide (M19) [extracellular space] <=> Carboxylamiodarone Glucuronide (M19) [periplasm]

223. Glucuronate transport in via proton symport Carboxylamiodarone Glucuronide (M19), periplasmatic
   Carboxylamiodarone Glucuronide (M19) [periplasm] + H+ [periplasm] => Carboxylamiodarone Glucuronide (M19) [cytosol] + H+ [cytosol]

224. beta-glucuronidase reaction product export Carboxylamiodarone (M12), periplasmatic
   Carboxylamiodarone (M12) [cytosol] => Carboxylamiodarone (M12) [periplasm]

225. Carboxylamiodarone (M12) diffusion extracellular to periplasm
   Carboxylamiodarone (M12) [extracellular space] <=> Carboxylamiodarone (M12) [periplasm]

226. Amiodarone Glucuronide (M16) diffusion extracellular to periplasm
   Amiodarone Glucuronide (M16) [extracellular space] <=> Amiodarone Glucuronide (M16) [periplasm]

227. Glucuronate transport in via proton symport Amiodarone Glucuronide (M16), periplasmatic
   Amiodarone Glucuronide (M16) [periplasm] + H+ [periplasm] => Amiodarone Glucuronide (M16) [cytosol] + H+ [cytosol]

228. beta-glucuronidase reaction product export Amiodarone, periplasmatic
   Amiodarone [cytosol] => Amiodarone [periplasm]

229. Amiodarone diffusion extracellular to periplasm
   Amiodarone [extracellular space] <=> Amiodarone [periplasm]

230. Amantadine M6 Glucuronide diffusion extracellular to periplasm
   Amantadine M6 Glucuronide [extracellular space] <=> Amantadine M6 Glucuronide [periplasm]

231. Glucuronate transport in via proton symport Amantadine M6 Glucuronide, periplasmatic
   Amantadine M6 Glucuronide [periplasm] + H+ [periplasm] => Amantadine M6 Glucuronide [cytosol] + H+ [cytosol]

232. beta-glucuronidase reaction product export Oxidation Product Of M3 M6, periplasmatic
   Oxidation Product Of M3 M6 [cytosol] => Oxidation Product Of M3 M6 [periplasm]

233. Oxidation Product Of M3 M6 diffusion extracellular to periplasm
   Oxidation Product Of M3 M6 [extracellular space] <=> Oxidation Product Of M3 M6 [periplasm]

234. 4-Aminobenzoylglycine Glucuronide diffusion extracellular to periplasm
   4-Aminobenzoylglycine Glucuronide [extracellular space] <=> 4-Aminobenzoylglycine Glucuronide [periplasm]

235. Glucuronate transport in via proton symport 4-Aminobenzoylglycine Glucuronide, periplasmatic
   4-Aminobenzoylglycine Glucuronide [periplasm] + H+ [periplasm] => 4-Aminobenzoylglycine Glucuronide [cytosol] + H+ [cytosol]

236. beta-glucuronidase reaction product export 4-Aminobenzoylglycine, periplasmatic
   4-Aminobenzoylglycine [cytosol] => 4-Aminobenzoylglycine [periplasm]

237. 4-Aminobenzoylglycine diffusion extracellular to periplasm
   4-Aminobenzoylglycine [extracellular space] <=> 4-Aminobenzoylglycine [periplasm]

238. 7-Amino Nitrozepam diffusion extracellular to periplasm
   7-Amino Nitrozepam [extracellular space] <=> 7-Amino Nitrozepam [periplasm]

239. L-arabinose diffusion extracellular to periplasm
   L-arabinose [extracellular space] <=> L-arabinose [periplasm]

240. L-arabinose transport via ABC system, periplasmatic, EC 3.6.3.17
   L-arabinose [periplasm] + ATP [cytosol] + H2O [cytosol] => ADP [cytosol] + L-arabinose [cytosol] + H+ [cytosol] + phosphate [cytosol]

241. L-arabinose transport via proton symport, periplasmatic
   L-arabinose [periplasm] + H+ [periplasm] <=> L-arabinose [cytosol] + H+ [cytosol]

242. Arbutin diffusion extracellular to periplasm
   Arbutin [extracellular space] <=> Arbutin [periplasm]

243. arbutin transport via PEP:Pyr PTS, periplasmatic
   Arbutin [periplasm] + Phosphoenolpyruvate [cytosol] => Arbutin 6-phosphate [cytosol] + Pyruvate [cytosol]

244. L-arginine diffusion extracellular to periplasm
   L-arginine [extracellular space] <=> L-arginine [periplasm]

245. Y+Lat2 Utilized Transport, periplasmatic
   L-arginine [periplasm] + Ornithine [cytosol] <=> L-arginine [cytosol] + Ornithine [periplasm]

246. ornithine transport via ABC system, periplasmatic, EC 3.6.3.21
   ATP [cytosol] + H2O [cytosol] + Ornithine [periplasm] => ADP [cytosol] + H+ [cytosol] + Ornithine [cytosol] + phosphate [cytosol]

247. putrescine/ornithine antiporter, periplasmatic
   Ornithine [cytosol] + Putrescine [periplasm] <=> Ornithine [periplasm] + Putrescine [cytosol]

248. Ornithine diffusion extracellular to periplasm
   Ornithine [extracellular space] <=> Ornithine [periplasm]

249. putrescine excretion (cytosol to extracellular), periplasmatic
   Putrescine [cytosol] => Putrescine [periplasm]

250. Putrescine-ABC transport, periplasmatic, EC 3.6.3.31
   ATP [cytosol] + H2O [cytosol] + Putrescine [periplasm] => ADP [cytosol] + H+ [cytosol] + phosphate [cytosol] + Putrescine [cytosol]

251. putrescine transport in via proton symport, periplasmatic
   H+ [periplasm] + Putrescine [periplasm] => H+ [cytosol] + Putrescine [cytosol]

252. Putrescine diffusion extracellular to periplasm
   Putrescine [extracellular space] <=> Putrescine [periplasm]

253. L-asparagine diffusion extracellular to periplasm
   L-asparagine [extracellular space] <=> L-asparagine [periplasm]

254. L-asparagine reversible transport via proton symport, periplasmatic
   L-asparagine [periplasm] + H+ [periplasm] <=> L-asparagine [cytosol] + H+ [cytosol]

255. arsenite diffusion extracellular to periplasm
   arsenite [extracellular space] <=> arsenite [periplasm]

256. arsenite transport via diffusion, periplasmatic
   arsenite [periplasm] <=> arsenite [cytosol]

257. arsenate diffusion extracellular to periplasm
   arsenate [extracellular space] <=> arsenate [periplasm]

258. Arsenate transport via permease, periplasmatic
   arsenate [periplasm] <=> arsenate [cytosol]

259. L-aspartate diffusion extracellular to periplasm
   L-aspartate [extracellular space] <=> L-aspartate [periplasm]

260. L-aspartate transport via ABC system, periplasmatic, EC 3.6.3.21
   L-aspartate [periplasm] + ATP [cytosol] + H2O [cytosol] => ADP [cytosol] + L-aspartate [cytosol] + H+ [cytosol] + phosphate [cytosol]

261. Aspartate transport via proton symport (2 H) irreversible, periplasmatic
   L-aspartate [periplasm] + 2 H+ [periplasm] => L-aspartate [cytosol] + 2 H+ [cytosol]

262. L-asparate transport via proton symport (3 H), periplasmatic
   L-aspartate [periplasm] + 3 H+ [periplasm] => L-aspartate [cytosol] + 3 H+ [cytosol]

263. beta-glucuronidase reaction product export atorvastatin-acid, periplasmatic
   atorvastatin-acid [cytosol] => atorvastatin-acid [periplasm]

264. atorvastatin-acid diffusion extracellular to periplasm
   atorvastatin-acid [extracellular space] <=> atorvastatin-acid [periplasm]

265. atorvastatin-acyl-glucuronide / G2 diffusion extracellular to periplasm
   atorvastatin-acyl-glucuronide / G2 [extracellular space] <=> atorvastatin-acyl-glucuronide / G2 [periplasm]

266. Glucuronate transport in via proton symport atorvastatin-acyl-glucuronide / G2, periplasmatic
   atorvastatin-acyl-glucuronide / G2 [periplasm] + H+ [periplasm] => atorvastatin-acyl-glucuronide / G2 [cytosol] + H+ [cytosol]

267. atorvastatin-ether-glucuronide -G1 diffusion extracellular to periplasm
   atorvastatin-ether-glucuronide -G1 [extracellular space] <=> atorvastatin-ether-glucuronide -G1 [periplasm]

268. Glucuronate transport in via proton symport atorvastatin-ether-glucuronide -G1, periplasmatic
   atorvastatin-ether-glucuronide -G1 [periplasm] + H+ [periplasm] => atorvastatin-ether-glucuronide -G1 [cytosol] + H+ [cytosol]

269. atorvastatin-lactone-ether-glucuronide / G3 diffusion extracellular to periplasm
   atorvastatin-lactone-ether-glucuronide / G3 [extracellular space] <=> atorvastatin-lactone-ether-glucuronide / G3 [periplasm]

270. Glucuronate transport in via proton symport atorvastatin-lactone-ether-glucuronide / G3, periplasmatic
   atorvastatin-lactone-ether-glucuronide / G3 [periplasm] + H+ [periplasm] => atorvastatin-lactone-ether-glucuronide / G3 [cytosol] + H+ [cytosol]

271. beta-glucuronidase reaction product export atorvastatin-lactone, periplasmatic
   atorvastatin-lactone [cytosol] => atorvastatin-lactone [periplasm]

272. atorvastatin-lactone diffusion extracellular to periplasm
   atorvastatin-lactone [extracellular space] <=> atorvastatin-lactone [periplasm]

273. Bis-(P-Hydroxy-Phenyl)-Pyridyl-2-Methane Glucuronide diffusion extracellular to periplasm
   Bis-(P-Hydroxy-Phenyl)-Pyridyl-2-Methane Glucuronide [extracellular space] <=> Bis-(P-Hydroxy-Phenyl)-Pyridyl-2-Methane Glucuronide [periplasm]

274. Glucuronate transport in via proton symport Bis-(P-Hydroxy-Phenyl)-Pyridyl-2-Methane Glucuronide, periplasmatic
   Bis-(P-Hydroxy-Phenyl)-Pyridyl-2-Methane Glucuronide [periplasm] + H+ [periplasm] => Bis-(P-Hydroxy-Phenyl)-Pyridyl-2-Methane Glucuronide [cytosol] + H+ [cytosol]

275. beta-glucuronidase reaction product export (Bis-(P-Hydroxyphenyl)-Pyridyl-2-Methane, periplasmatic
   (Bis-(P-Hydroxyphenyl)-Pyridyl-2-Methane [cytosol] => (Bis-(P-Hydroxyphenyl)-Pyridyl-2-Methane [periplasm]

276. (Bis-(P-Hydroxyphenyl)-Pyridyl-2-Methane diffusion extracellular to periplasm
   (Bis-(P-Hydroxyphenyl)-Pyridyl-2-Methane [extracellular space] <=> (Bis-(P-Hydroxyphenyl)-Pyridyl-2-Methane [periplasm]

277. beta-glucuronidase reaction product export BILR 355, periplasmatic
   BILR 355 [cytosol] => BILR 355 [periplasm]

278. BILR 355 diffusion extracellular to periplasm
   BILR 355 [extracellular space] <=> BILR 355 [periplasm]

279. BILR M10 diffusion extracellular to periplasm
   BILR M10 [extracellular space] <=> BILR M10 [periplasm]

280. Glucuronate transport in via proton symport BILR M10, periplasmatic
   BILR M10 [periplasm] + H+ [periplasm] => BILR M10 [cytosol] + H+ [cytosol]

281. BILR M12 diffusion extracellular to periplasm
   BILR M12 [extracellular space] <=> BILR M12 [periplasm]

282. Glucuronate transport in via proton symport BILR M12, periplasmatic
   BILR M12 [periplasm] + H+ [periplasm] => BILR M12 [cytosol] + H+ [cytosol]

283. beta-glucuronidase reaction product export BILR M14, periplasmatic
   BILR M14 [cytosol] => BILR M14 [periplasm]

284. BILR M14 diffusion extracellular to periplasm
   BILR M14 [extracellular space] <=> BILR M14 [periplasm]

285. BILR M15 diffusion extracellular to periplasm
   BILR M15 [extracellular space] <=> BILR M15 [periplasm]

286. Glucuronate transport in via proton symport BILR M15, periplasmatic
   BILR M15 [periplasm] + H+ [periplasm] => BILR M15 [cytosol] + H+ [cytosol]

287. BILR M16 diffusion extracellular to periplasm
   BILR M16 [extracellular space] <=> BILR M16 [periplasm]

288. Glucuronate transport in via proton symport BILR M16, periplasmatic
   BILR M16 [periplasm] + H+ [periplasm] => BILR M16 [cytosol] + H+ [cytosol]

289. beta-glucuronidase reaction product export BILR M7, periplasmatic
   BILR M7 [cytosol] => BILR M7 [periplasm]

290. BILR M7 diffusion extracellular to periplasm
   BILR M7 [extracellular space] <=> BILR M7 [periplasm]

291. Bosentan Glucuronide diffusion extracellular to periplasm
   Bosentan Glucuronide [extracellular space] <=> Bosentan Glucuronide [periplasm]

292. Glucuronate transport in via proton symport Bosentan Glucuronide, periplasmatic
   Bosentan Glucuronide [periplasm] + H+ [periplasm] => Bosentan Glucuronide [cytosol] + H+ [cytosol]

293. beta-glucuronidase reaction product export Bosentan, periplasmatic
   Bosentan [cytosol] => Bosentan [periplasm]

294. Bosentan diffusion extracellular to periplasm
   Bosentan [extracellular space] <=> Bosentan [periplasm]

295. Biotin diffusion extracellular to periplasm
   Biotin [extracellular space] <=> Biotin [periplasm]

296. Biotin uptake via permease (reversible), periplasmatic
   Biotin [periplasm] <=> Biotin [cytosol]

297. butanesulfonate diffusion extracellular to periplasm
   butanesulfonate [extracellular space] <=> butanesulfonate [periplasm]

298. butanesulfonate transport via ABC system, periplasmatic
   ATP [cytosol] + butanesulfonate [periplasm] + H2O [cytosol] => ADP [cytosol] + butanesulfonate [cytosol] + H+ [cytosol] + phosphate [cytosol]

299. Benzamide transport via proton symport, periplasm
   Benzamide [periplasm] + H+ [periplasm] <=> Benzamide [cytosol] + H+ [cytosol]

300. Benzoic Acid Glucuronide diffusion extracellular to periplasm
   Benzoic Acid Glucuronide [extracellular space] <=> Benzoic Acid Glucuronide [periplasm]

301. Glucuronate transport in via proton symport Benzoic Acid Glucuronide, periplasmatic
   Benzoic Acid Glucuronide [periplasm] + H+ [periplasm] => Benzoic Acid Glucuronide [cytosol] + H+ [cytosol]

302. beta-glucuronidase reaction product export Benzoate, periplasmatic
   benzoate [cytosol] => benzoate [periplasm]

303. benzoate diffusion extracellular to periplasm
   benzoate [extracellular space] <=> benzoate [periplasm]

304. chenodeoxycholate diffusion extracellular to periplasm
   chenodeoxycholate [extracellular space] <=> chenodeoxycholate [periplasm]

305. Bile acid transport, chenodeoxycholate, periplasmatic
   chenodeoxycholate [periplasm] + H+ [periplasm] <=> chenodeoxycholate [cytosol] + H+ [cytosol]

306. calcium(2+) diffusion extracellular to periplasm, EC 3.6.3.8
   calcium(2+) [extracellular space] <=> calcium(2+) [periplasm]

307. Calcium transport via proton antiport, irreversible, periplasmatic
   calcium(2+) [periplasm] + H+ [cytosol] => calcium(2+) [cytosol] + H+ [periplasm]

308. S-carboxy ibuprofen glucuronide diffusion extracellular to periplasm
   S-carboxy ibuprofen glucuronide [extracellular space] <=> S-carboxy ibuprofen glucuronide [periplasm]

309. Glucuronate transport in via proton symport (in),S-carboxy ibuprofen glucuronide, periplasmatic
   S-carboxy ibuprofen glucuronide [periplasm] + H+ [periplasm] => S-carboxy ibuprofen glucuronide [cytosol] + H+ [cytosol]

310. beta-glucuronidase reaction product export,S-carboxy ibuprofen, periplasmatic
   S-carboxy ibuprofen [cytosol] => S-carboxy ibuprofen [periplasm]

311. S-carboxy ibuprofen diffusion extracellular to periplasm
   S-carboxy ibuprofen [extracellular space] <=> S-carboxy ibuprofen [periplasm]

312. Cob(I)alamin diffusion extracellular to periplasm
   Cob(I)alamin [extracellular space] <=> Cob(I)alamin [periplasm]

313. Cob(1)alamin transport via ABC system, periplasmatic, EC 3.6.3.33
   ATP [cytosol] + Cob(I)alamin [periplasm] + H2O [cytosol] => ADP [cytosol] + Cob(I)alamin [cytosol] + H+ [cytosol] + phosphate [cytosol]

314. Cobalamin secretion, periplasmatic
   Cob(I)alamin [cytosol] => Cob(I)alamin [periplasm]

315. Cob(II)alamin diffusion extracellular to periplasm
   Cob(II)alamin [extracellular space] <=> Cob(II)alamin [periplasm]

316. Cob(II)alamin transport via ABC system, periplasmatic
   ATP [cytosol] + Cob(II)alamin [periplasm] + H2O [cytosol] => ADP [cytosol] + Cob(II)alamin [cytosol] + H+ [cytosol] + phosphate [cytosol]

317. Carbamazepine Glucuronide diffusion extracellular to periplasm
   Carbamazepine Glucuronide [extracellular space] <=> Carbamazepine Glucuronide [periplasm]

318. Glucuronate transport in via proton symport Carbamazepine Glucuronide, periplasmatic
   Carbamazepine Glucuronide [periplasm] + H+ [periplasm] => Carbamazepine Glucuronide [cytosol] + H+ [cytosol]

319. beta-glucuronidase reaction product export Carbamazepine, periplasmatic
   Carbamazepine [cytosol] => Carbamazepine [periplasm]

320. Carbamazepine diffusion extracellular to periplasm
   Carbamazepine [extracellular space] <=> Carbamazepine [periplasm]

321. cadmium transport out via ABC system, periplasmatic
   ATP [cytosol] + Cadmium [cytosol] + H2O [cytosol] => ADP [cytosol] + Cadmium [periplasm] + H+ [cytosol] + phosphate [cytosol]

322. Cadmium diffusion extracellular to periplasm
   Cadmium [extracellular space] <=> Cadmium [periplasm]

323. CD6168 Glucuronide diffusion extracellular to periplasm
   CD6168 Glucuronide [extracellular space] <=> CD6168 Glucuronide [periplasm]

324. Glucuronate transport in via proton symport CD6168 Glucuronide, periplasmatic
   CD6168 Glucuronide [periplasm] + H+ [periplasm] => CD6168 Glucuronide [cytosol] + H+ [cytosol]

325. beta-glucuronidase reaction product export CD6168, periplasmatic
   CD6168 [cytosol] => CD6168 [periplasm]

326. CD6168 diffusion extracellular to periplasm
   CD6168 [extracellular space] <=> CD6168 [periplasm]

327. cellobiose diffusion extracellular to periplasm
   cellobiose [extracellular space] <=> cellobiose [periplasm]

328. cellobiose transport via PEPPyr PTS, periplasmatic
   cellobiose [periplasm] + Phosphoenolpyruvate [cytosol] => 6-Phospho-beta-D-glucosyl-(1,4)-D-glucose [cytosol] + Pyruvate [cytosol]

329. L-cysteinylglycine diffusion extracellular to periplasm
   L-cysteinylglycine [extracellular space] <=> L-cysteinylglycine [periplasm]

330. L-cysteinylglycine transport via ABC system, periplasmatic
   ATP [cytosol] + L-cysteinylglycine [periplasm] + H2O [cytosol] => ADP [cytosol] + L-cysteinylglycine [cytosol] + H+ [cytosol] + phosphate [cytosol]

331. Chloramphenicol 3-Glucuronide diffusion extracellular to periplasm
   Chloramphenicol 3-Glucuronide [extracellular space] <=> Chloramphenicol 3-Glucuronide [periplasm]

332. Glucuronate transport in via proton symport Chloramphenicol 3-Glucuronide, periplasmatic
   Chloramphenicol 3-Glucuronide [periplasm] + H+ [periplasm] => Chloramphenicol 3-Glucuronide [cytosol] + H+ [cytosol]

333. beta-glucuronidase reaction product export Chloramphenicol, periplasmatic
   Chloramphenicol [cytosol] => Chloramphenicol [periplasm]

334. Chloramphenicol diffusion extracellular to periplasm
   Chloramphenicol [extracellular space] <=> Chloramphenicol [periplasm]

335. Cholate diffusion extracellular to periplasm
   Cholate [extracellular space] <=> Cholate [periplasm]

336. Bile acid transport, cholate, periplasmatic
   Cholate [periplasm] + H+ [periplasm] <=> Cholate [cytosol] + H+ [cytosol]

337. Choline diffusion extracellular to periplasm
   Choline [extracellular space] <=> Choline [periplasm]

338. choline transport via proton symport, reversible, periplasmatic
   Choline [periplasm] + H+ [periplasm] <=> Choline [cytosol] + H+ [cytosol]

339. Citrate diffusion extracellular to periplasm
   Citrate [extracellular space] <=> Citrate [periplasm]

340. Citrate transport via succinate antiport, periplasmatic
   Citrate [periplasm] + Succinate [cytosol] <=> Citrate [cytosol] + Succinate [periplasm]

341. succinate transport via proton symport (2 H), periplasmatic
   2 H+ [periplasm] + Succinate [periplasm] => 2 H+ [cytosol] + Succinate [cytosol]

342. Succinate transport via diffusion, periplasmatic
   Succinate [cytosol] <=> Succinate [periplasm]

343. Succintate transport via proton symport (3 H), periplasmatic
   3 H+ [periplasm] + Succinate [periplasm] => 3 H+ [cytosol] + Succinate [cytosol]

344. Succinate diffusion extracellular to periplasm
   Succinate [extracellular space] <=> Succinate [periplasm]

345. iron (III) dicitrate transport via ABC system, periplasmatic
   ATP [cytosol] + 2 Citrate [periplasm] + Fe3+ [periplasm] + H2O [cytosol] => ADP [cytosol] + 2 Citrate [cytosol] + Fe3+ [cytosol] + H+ [cytosol] + phosphate [cytosol]

346. Carboxycelecoxib Glucuronide diffusion extracellular to periplasm
   Carboxycelecoxib Glucuronide [extracellular space] <=> Carboxycelecoxib Glucuronide [periplasm]

347. Glucuronate transport in via proton symport Carboxycelecoxib Glucuronide, periplasmatic
   Carboxycelecoxib Glucuronide [periplasm] + H+ [periplasm] => Carboxycelecoxib Glucuronide [cytosol] + H+ [cytosol]

348. beta-glucuronidase reaction product export Carboxycelecoxib, periplasmatic
   Carboxycelecoxib [cytosol] => Carboxycelecoxib [periplasm]

349. Carboxycelecoxib diffusion extracellular to periplasm
   Carboxycelecoxib [extracellular space] <=> Carboxycelecoxib [periplasm]

350. Celecoxib Glucuronide diffusion extracellular to periplasm
   Celecoxib Glucuronide [extracellular space] <=> Celecoxib Glucuronide [periplasm]

351. Glucuronate transport in via proton symport Celecoxib Glucuronide, periplasmatic
   Celecoxib Glucuronide [periplasm] + H+ [periplasm] => Celecoxib Glucuronide [cytosol] + H+ [cytosol]

352. beta-glucuronidase reaction product export Celecoxib, periplasmatic
   Celecoxib [cytosol] => Celecoxib [periplasm]

353. Celecoxib diffusion extracellular to periplasm
   Celecoxib [extracellular space] <=> Celecoxib [periplasm]

354. beta-glucuronidase reaction product export Clopidogrel Carboxylic Acid, periplasmatic
   Clopidogrel Carboxylic Acid [cytosol] => Clopidogrel Carboxylic Acid [periplasm]

355. Clopidogrel Carboxylic Acid diffusion extracellular to periplasm
   Clopidogrel Carboxylic Acid [extracellular space] <=> Clopidogrel Carboxylic Acid [periplasm]

356. Clopidogrel Acyl-Beta-D-Glucuronide diffusion extracellular to periplasm
   Clopidogrel Acyl-Beta-D-Glucuronide [extracellular space] <=> Clopidogrel Acyl-Beta-D-Glucuronide [periplasm]

357. Glucuronate transport in via proton symport Clopidogrel Acyl-Beta-D-Glucuronide, periplasmatic
   Clopidogrel Acyl-Beta-D-Glucuronide [periplasm] + H+ [periplasm] => Clopidogrel Acyl-Beta-D-Glucuronide [cytosol] + H+ [cytosol]

358. Chloride diffusion extracellular to periplasm
   Chloride [extracellular space] <=> Chloride [periplasm]

359. Major Facilitator(MFS) TCDB:2.A.1.14.6, periplasmatic
   Chloride [periplasm] <=> Chloride [cytosol]

360. carbon dioxide diffusion extracellular to periplasm
   CO2 [extracellular space] <=> CO2 [periplasm]

361. CO2 Transporter via Diffusion, periplasmatic
   CO2 [periplasm] <=> CO2 [cytosol]

362. Co2+ diffusion extracellular to periplasm
   Co2+ [extracellular space] <=> Co2+ [periplasm]

363. cobalt transport in/out via permease (no H+), periplasmatic
   Co2+ [cytosol] <=> Co2+ [periplasm]

364. L-Carnitine diffusion extracellular to periplasm
   L-Carnitine [extracellular space] <=> L-Carnitine [periplasm]

365. Carnitine/butyrobetaine antiporter, periplasmatic
   L-Carnitine [periplasm] + gamma-butyrobetaine [cytosol] <=> L-Carnitine [cytosol] + gamma-butyrobetaine [periplasm]

366. gamma-butyrobetaine diffusion extracellular to periplasm
   gamma-butyrobetaine [extracellular space] <=> gamma-butyrobetaine [periplasm]

367. beta-glucuronidase reaction product export cerivastatin-M1, periplasmatic
   cerivastatin-M1 [cytosol] => cerivastatin-M1 [periplasm]

368. cerivastatin-M1 diffusion extracellular to periplasm
   cerivastatin-M1 [extracellular space] <=> cerivastatin-M1 [periplasm]

369. beta-glucuronidase reaction product export cerivastatin-M23, periplasmatic
   cerivastatin-M23 [cytosol] => cerivastatin-M23 [periplasm]

370. cerivastatin-M23 diffusion extracellular to periplasm
   cerivastatin-M23 [extracellular space] <=> cerivastatin-M23 [periplasm]

371. cytosine diffusion extracellular to periplasm
   cytosine [extracellular space] <=> cytosine [periplasm]

372. cytosine transport in via proton symport, periplasmatic
   cytosine [periplasm] + H+ [periplasm] => cytosine [cytosol] + H+ [cytosol]

373. crotonobetaine diffusion extracellular to periplasm
   crotonobetaine [extracellular space] <=> crotonobetaine [periplasm]

374. Crotonobetaine transport, periplasmatic
   crotonobetaine [cytosol] => crotonobetaine [periplasm]

375. Cu2+ diffusion extracellular to periplasm
   Cu2+ [extracellular space] <=> Cu2+ [periplasm]

376. Copper transport via ABC system, periplasmatic
   ATP [cytosol] + Cu2+ [periplasm] + H2O [cytosol] => ADP [cytosol] + Cu2+ [cytosol] + H+ [cytosol] + phosphate [cytosol]

377. Copper export via ATPase, periplasmatic
   ATP [cytosol] + Cu2+ [cytosol] + H2O [cytosol] => ADP [cytosol] + Cu2+ [periplasm] + H+ [cytosol] + phosphate [cytosol]

378. cerivastatin-M1-glucuronide diffusion extracellular to periplasm
   cerivastatin-M1-glucuronide [extracellular space] <=> cerivastatin-M1-glucuronide [periplasm]

379. Glucuronate transport in via proton symport cerivastatin-M1-glucuronide, periplasmatic
   cerivastatin-M1-glucuronide [periplasm] + H+ [periplasm] => cerivastatin-M1-glucuronide [cytosol] + H+ [cytosol]

380. cerivastatin-M23-glucuronide diffusion extracellular to periplasm
   cerivastatin-M23-glucuronide [extracellular space] <=> cerivastatin-M23-glucuronide [periplasm]

381. Glucuronate transport in via proton symport cerivastatin-M23-glucuronide, periplasmatic
   cerivastatin-M23-glucuronide [periplasm] + H+ [periplasm] => cerivastatin-M23-glucuronide [cytosol] + H+ [cytosol]

382. Cyanate diffusion extracellular to periplasm
   Cyanate [extracellular space] <=> Cyanate [periplasm]

383. Cyanate transport via proton symport, periplasmatic
   Cyanate [periplasm] + H+ [periplasm] => Cyanate [cytosol] + H+ [cytosol]

384. Cytidine diffusion extracellular to periplasm
   Cytidine [extracellular space] <=> Cytidine [periplasm]

385. cytidine transport in via proton symport, periplasmatic
   Cytidine [periplasm] + H+ [periplasm] => Cytidine [cytosol] + H+ [cytosol]

386. Cytidine Transport in via Sodium Symport, periplasmatic
   Cytidine [periplasm] + Sodium [periplasm] => Cytidine [cytosol] + Sodium [cytosol]

387. Clonazepam diffusion extracellular to periplasm
   Clonazepam [extracellular space] <=> Clonazepam [periplasm]

388. Deaminated Amiodarone Glucuronide (M14) diffusion extracellular to periplasm
   Deaminated Amiodarone Glucuronide (M14) [extracellular space] <=> Deaminated Amiodarone Glucuronide (M14) [periplasm]

389. Glucuronate transport in via proton symport Deaminated Amiodarone Glucuronide (M14), periplasmatic
   Deaminated Amiodarone Glucuronide (M14) [periplasm] + H+ [periplasm] => Deaminated Amiodarone Glucuronide (M14) [cytosol] + H+ [cytosol]

390. beta-glucuronidase reaction product export Deaminated Amiodarone (M5), periplasmatic
   Deaminated Amiodarone (M5) [cytosol] => Deaminated Amiodarone (M5) [periplasm]

391. Deaminated Amiodarone (M5) diffusion extracellular to periplasm
   Deaminated Amiodarone (M5) [extracellular space] <=> Deaminated Amiodarone (M5) [periplasm]

392. 2-deoxyadenosine diffusion extracellular to periplasm
   2-deoxyadenosine [extracellular space] <=> 2-deoxyadenosine [periplasm]

393. deoxyadenosine transport in via proton symport reversible, periplasmatic
   2-deoxyadenosine [periplasm] + H+ [periplasm] <=> 2-deoxyadenosine [cytosol] + H+ [cytosol]

394. Diclofenac Acyl Glucuronide diffusion extracellular to periplasm
   Diclofenac Acyl Glucuronide [extracellular space] <=> Diclofenac Acyl Glucuronide [periplasm]

395. Glucuronate transport in via proton symport Diclofenac Acyl Glucuronide, periplasmatic
   Diclofenac Acyl Glucuronide [periplasm] + H+ [periplasm] => Diclofenac Acyl Glucuronide [cytosol] + H+ [cytosol]

396. beta-glucuronidase reaction product export Diclofenac, periplasmatic
   Diclofenac [cytosol] => Diclofenac [periplasm]

397. Diclofenac diffusion extracellular to periplasm
   Diclofenac [extracellular space] <=> Diclofenac [periplasm]

398. deoxycholic acid diffusion extracellular to periplasm
   deoxycholic acid [extracellular space] <=> deoxycholic acid [periplasm]

399. Deoxycytidine diffusion extracellular to periplasm
   Deoxycytidine [extracellular space] <=> Deoxycytidine [periplasm]

400. deoxycytidine transport in via proton symport reversible, periplasmatic
   Deoxycytidine [periplasm] + H+ [periplasm] <=> Deoxycytidine [cytosol] + H+ [cytosol]

401. Di-N-Desethylamiodarone Glucuronide Conjugate (DDEA_Glc)  diffusion extracellular to periplasm
   Di-N-Desethylamiodarone Glucuronide Conjugate (DDEA_Glc) [extracellular space] <=> Di-N-Desethylamiodarone Glucuronide Conjugate (DDEA_Glc) [periplasm]

402. Glucuronate transport in via proton symport Di-N-Desethylamiodarone Glucuronide Conjugate (DDEA_Glc), periplasmatic
   Di-N-Desethylamiodarone Glucuronide Conjugate (DDEA_Glc) [periplasm] + H+ [periplasm] => Di-N-Desethylamiodarone Glucuronide Conjugate (DDEA_Glc) [cytosol] + H+ [cytosol]

403. beta-glucuronidase reaction product export Di-N-Desethylamiodarone (DDEA), periplasmatic
   Di-N-Desethylamiodarone (DDEA) [cytosol] => Di-N-Desethylamiodarone (DDEA) [periplasm]

404. Di-N-Desethylamiodarone (DDEA)  diffusion extracellular to periplasm
   Di-N-Desethylamiodarone (DDEA) [extracellular space] <=> Di-N-Desethylamiodarone (DDEA) [periplasm]

405. Desmethylastemozole Glucuronide diffusion extracellular to periplasm
   Desmethylastemozole Glucuronide [extracellular space] <=> Desmethylastemozole Glucuronide [periplasm]

406. Glucuronate transport in via proton symport Desmethylastemozole Glucuronide, periplasmatic
   Desmethylastemozole Glucuronide [periplasm] + H+ [periplasm] => Desmethylastemozole Glucuronide [cytosol] + H+ [cytosol]

407. beta-glucuronidase reaction product export Desmethylastemizole, periplasmatic
   Desmethylastemizole [cytosol] => Desmethylastemizole [periplasm]

408. Desmethylastemizole diffusion extracellular to periplasm
   Desmethylastemizole [extracellular space] <=> Desmethylastemizole [periplasm]

409. Gemcitabine diffusion extracellular to periplasm
   Gemcitabine [extracellular space] <=> Gemcitabine [periplasm]

410. Cytidine Deaminase (Gemcitabine), periplasmatic
   Gemcitabine + H2O + H+ => 2,2-Difluorodeoxyuridine + Ammonium  (periplasm)

411. 2,2-Difluorodeoxyuridine diffusion extracellular to periplasm
   2,2-Difluorodeoxyuridine [extracellular space] <=> 2,2-Difluorodeoxyuridine [periplasm]

412. glycochenodeoxycholate diffusion extracellular to periplasm
   glycochenodeoxycholate [extracellular space] <=> glycochenodeoxycholate [periplasm]

413. Deoxyguanosine diffusion extracellular to periplasm
   Deoxyguanosine [extracellular space] <=> Deoxyguanosine [periplasm]

414. deoxyguanosine transport in via proton symport, periplasmatic
   Deoxyguanosine [periplasm] + H+ [periplasm] => Deoxyguanosine [cytosol] + H+ [cytosol]

415. 5,6-Dihydro-5-fluorouracil diffusion extracellular to periplasm
   5,6-Dihydro-5-fluorouracil [extracellular space] <=> 5,6-Dihydro-5-fluorouracil [periplasm]

416. 5,6-Dihydro 5-Fluoro Uracil Transport via Faciliated Diffusion, periplasmatic
   5,6-Dihydro-5-fluorouracil [periplasm] <=> 5,6-Dihydro-5-fluorouracil [cytosol]

417. 2,3-dihydroxicinnamic acid diffusion extracellular to periplasm
   2,3-dihydroxicinnamic acid [extracellular space] <=> 2,3-dihydroxicinnamic acid [periplasm]

418. 2,3-dihydroxicinnamic acid transport in via proton symport reversible, periplasmatic
   2,3-dihydroxicinnamic acid [periplasm] + H+ [periplasm] <=> 2,3-dihydroxicinnamic acid [cytosol] + H+ [cytosol]

419. 3-(2,3-Dihydroxyphenyl)propanoate diffusion extracellular to periplasm
   3-(2,3-Dihydroxyphenyl)propanoate [extracellular space] <=> 3-(2,3-Dihydroxyphenyl)propanoate [periplasm]

420. 3-(2,3-Dihydroxyphenyl)propanoate transport in via proton symport reversible, periplasmatic
   3-(2,3-Dihydroxyphenyl)propanoate [periplasm] + H+ [periplasm] <=> 3-(2,3-Dihydroxyphenyl)propanoate [cytosol] + H+ [cytosol]

421. Digoxin 16-Glucuronide diffusion extracellular to periplasm
   Digoxin 16-Glucuronide [extracellular space] <=> Digoxin 16-Glucuronide [periplasm]

422. Glucuronate transport in via proton symport Digoxin 16-Glucuronide, periplasmatic
   Digoxin 16-Glucuronide [periplasm] + H+ [periplasm] => Digoxin 16-Glucuronide [cytosol] + H+ [cytosol]

423. beta-glucuronidase reaction product export Digoxin, periplasmatic
   Digoxin [cytosol] => Digoxin [periplasm]

424. Digoxin diffusion extracellular to periplasm
   Digoxin [extracellular space] <=> Digoxin [periplasm]

425. Deoxyinosine diffusion extracellular to periplasm
   Deoxyinosine [extracellular space] <=> Deoxyinosine [periplasm]

426. deoxyinosine transport in via proton symport, periplasmatic
   Deoxyinosine [periplasm] + H+ [periplasm] => Deoxyinosine [cytosol] + H+ [cytosol]

427. Deleobuvir Glucuronide diffusion extracellular to periplasm
   Deleobuvir Glucuronide [extracellular space] <=> Deleobuvir Glucuronide [periplasm]

428. Glucuronate transport in via proton symport Deleobuvir Glucuronide, periplasmatic
   Deleobuvir Glucuronide [periplasm] + H+ [periplasm] => Deleobuvir Glucuronide [cytosol] + H+ [cytosol]

429. beta-glucuronidase reaction product export Deleobuvir, periplasmatic
   Deleobuvir [cytosol] => Deleobuvir [periplasm]

430. Deleobuvir diffusion extracellular to periplasm
   Deleobuvir [extracellular space] <=> Deleobuvir [periplasm]

431. Dimethylamine diffusion extracellular to periplasm
   Dimethylamine [extracellular space] <=> Dimethylamine [periplasm]

432. Dimethylamine transport via proton symport, reversible, periplasmatic
   Dimethylamine [periplasm] + H+ [periplasm] <=> Dimethylamine [cytosol] + H+ [cytosol]

433. Dimethyl sulfoxide diffusion extracellular to periplasm
   Dimethyl sulfoxide [extracellular space] <=> Dimethyl sulfoxide [periplasm]

434. Dimethyl sulfide diffusion extracellular to periplasm
   Dimethyl sulfide [extracellular space] <=> Dimethyl sulfide [periplasm]

435. beta-glucuronidase reaction product export 5-O-Desmethyl Donepezil, periplasmatic
   5-O-Desmethyl Donepezil [cytosol] => 5-O-Desmethyl Donepezil [periplasm]

436. 5-O-Desmethyl Donepezil diffusion extracellular to periplasm
   5-O-Desmethyl Donepezil [extracellular space] <=> 5-O-Desmethyl Donepezil [periplasm]

437. beta-glucuronidase reaction product export 6-O-Desmethyldonepezil, periplasmatic
   6-O-Desmethyldonepezil [cytosol] => 6-O-Desmethyldonepezil [periplasm]

438. 6-O-Desmethyldonepezil diffusion extracellular to periplasm
   6-O-Desmethyldonepezil [extracellular space] <=> 6-O-Desmethyldonepezil [periplasm]

439. Donepezil Metabolite M11 diffusion extracellular to periplasm
   Donepezil Metabolite M11 [extracellular space] <=> Donepezil Metabolite M11 [periplasm]

440. Glucuronate transport in via proton symport Donepezil Metabolite M11, periplasmatic
   Donepezil Metabolite M11 [periplasm] + H+ [periplasm] => Donepezil Metabolite M11 [cytosol] + H+ [cytosol]

441. Donepezil Metabolite M12 diffusion extracellular to periplasm
   Donepezil Metabolite M12 [extracellular space] <=> Donepezil Metabolite M12 [periplasm]

442. Glucuronate transport in via proton symport Donepezil Metabolite M12, periplasmatic
   Donepezil Metabolite M12 [periplasm] + H+ [periplasm] => Donepezil Metabolite M12 [cytosol] + H+ [cytosol]

443. Donepezil Metabolite M13 diffusion extracellular to periplasm
   Donepezil Metabolite M13 [extracellular space] <=> Donepezil Metabolite M13 [periplasm]

444. Glucuronate transport in via proton symport Donepezil Metabolite M13, periplasmatic
   Donepezil Metabolite M13 [periplasm] + H+ [periplasm] => Donepezil Metabolite M13 [cytosol] + H+ [cytosol]

445. Donepezil Metabolite M14 diffusion extracellular to periplasm
   Donepezil Metabolite M14 [extracellular space] <=> Donepezil Metabolite M14 [periplasm]

446. Glucuronate transport in via proton symport Donepezil Metabolite M14, periplasmatic
   Donepezil Metabolite M14 [periplasm] + H+ [periplasm] => Donepezil Metabolite M14 [cytosol] + H+ [cytosol]

447. beta-glucuronidase reaction product export Donepezil Metabolite M9, periplasmatic
   Donepezil Metabolite M9 [cytosol] => Donepezil Metabolite M9 [periplasm]

448. Donepezil Metabolite M9 diffusion extracellular to periplasm
   Donepezil Metabolite M9 [extracellular space] <=> Donepezil Metabolite M9 [periplasm]

449. Etravarine Dihydroxylated Glucuronide diffusion extracellular to periplasm
   Etravarine Dihydroxylated Glucuronide [extracellular space] <=> Etravarine Dihydroxylated Glucuronide [periplasm]

450. Glucuronate transport in via proton symport Etravarine Dihydroxylated Glucuronide, periplasmatic
   Etravarine Dihydroxylated Glucuronide [periplasm] + H+ [periplasm] => Etravarine Dihydroxylated Glucuronide [cytosol] + H+ [cytosol]

451. beta-glucuronidase reaction product export Etravarine Dihydroxylated (M4  M5  M6), periplasmatic
   Etravarine Dihydroxylated (M4, M5, M6) [cytosol] => Etravarine Dihydroxylated (M4, M5, M6) [periplasm]

452. Etravarine Dihydroxylated (M4, M5, M6) diffusion extracellular to periplasm
   Etravarine Dihydroxylated (M4, M5, M6) [extracellular space] <=> Etravarine Dihydroxylated (M4, M5, M6) [periplasm]

453. Dihydroxyvoriconazole Glucuronide diffusion extracellular to periplasm
   Dihydroxyvoriconazole Glucuronide [extracellular space] <=> Dihydroxyvoriconazole Glucuronide [periplasm]

454. Glucuronate transport in via proton symport Dihydroxyvoriconazole Glucuronide, periplasmatic
   Dihydroxyvoriconazole Glucuronide [periplasm] + H+ [periplasm] => Dihydroxyvoriconazole Glucuronide [cytosol] + H+ [cytosol]

Subsystem: Transport, periplasmatic